SRR9274951.asm1 (Gibbons-Lab/2021_microbiome_course_data): Nucleotide Salvage Pathway
Organism: an organism or community that the file does not name
93 reactions and 41 genes.
The model file names no subsystems; reactions are grouped by the subsystem or pathway that their identifiers have in BiGG, VMH, KEGG or MetaCyc, so a group may be only a fragment of its pathway.

1. 3'-nucleotidase (UMP) (periplasm) (3NTD2pp), EC 3.1.3.6
   3 UMP + H2O → Phosphate + Uridine  (periplasm)
   Genes: k141_22_30

2. 3'-nucleotidase (CMP) (periplasm) (3NTD4pp), EC 3.1.3.6
   3 CMP + H2O → Cytidine + Phosphate  (periplasm)
   Genes: k141_22_30

3. 3'-nucleotidase (AMP) (periplasm) (3NTD7pp), EC 3.1.3.6
   3 AMP + H2O → Adenosine + Phosphate  (periplasm)
   Genes: k141_22_30

4. 3'-nucleotidase (GMP) (periplasm) (3NTD9pp), EC 3.1.3.6
   Guanosine 3 phosphate + H2O → Guanosine + Phosphate  (periplasm)
   Genes: k141_22_30

5. Adenylate kinase (ADK1), EC 2.7.4.3
   AMP + ATP ⇌ 2 ADP  (cytosol)
   Genes: k141_9_46

6. Adentylate kinase (GTP) (ADK3), EC 2.7.4.10, 2.7.4.4
   AMP + GTP ⇌ ADP + GDP  (cytosol)
   Genes: k141_24_130 or k141_9_46

7. Adenylate cyclase (ADNCYC), EC 4.6.1.1
   ATP → CAMP + Diphosphate  (cytosol)
   Genes: k141_17_109

8. 3',5'-cyclic-nucleotide phosphodiesterase (PDE1), EC 3.1.4.17, 3.1.4.53
   CAMP + H2O → AMP + H+  (cytosol)

9. Adenosine kinase (ADNK1), EC 2.7.1.20, 2.7.1.74
   Adenosine + ATP → ADP + AMP + H+  (cytosol)
   Genes: k141_9_46

10. ADPribose diphosphatase (ADPRDP), EC 3.6.1.13
   ADPribose + H2O → AMP + 2 H+ + Alpha-D-Ribose 5-phosphate  (cytosol)
   Genes: k141_26_28

11. Adenine phosphoribosyltransferase (ADPT), EC 2.4.2.7, 2.4.2.8
   Adenine + 5-Phospho-alpha-D-ribose 1-diphosphate → AMP + Diphosphate  (cytosol)
   Genes: k141_24_265 or k141_26_157

12. Ap4A synthetase (AP4AS), EC 2.7.7
   2 ATP + H+ → P1,P4-Bis(5'-adenosyl) tetraphosphate + Diphosphate  (cytosol)
   Genes: k141_9_12

13. Ap4A hydrolase (AP4AH), EC 3.6.1.41
   P1,P4-Bis(5'-adenosyl) tetraphosphate + H2O → 2 ADP + 2 H+  (cytosol)

14. ATP amine hydrolysis (spontaneous) (ATPHs), EC 3.5.4.17, 3.5.4.18
   ATP + H2O + H+ → ITP + Ammonium  (cytosol)
   Genes: none (spontaneous)

15. Adentylate kinase (ITP) (ADK4)
   AMP + ITP ⇌ ADP + IDP  (cytosol)
   Genes: k141_9_46

16. Nucleoside triphosphate pyrophosphorylase (itp) (NTPP9), EC 3.6.1.-, 3.6.1.8, 3.6.1.9
   H2O + ITP → H+ + IMP + Diphosphate  (cytosol)
   Genes: k141_16_232

17. Cytidylate kinase (CMP) (CYTK1), EC 2.7.4.14, 2.7.4.25
   ATP + CMP ⇌ ADP + CDP  (cytosol)
   Genes: k141_26_165

18. Nucleoside-diphosphate kinase (ATP:CDP) (NDPK3), EC 2.7.4.6
   ATP + CDP ⇌ ADP + CTP  (cytosol)
   Genes: k141_9_46

19. Nucleoside-triphosphatase (CTP) (NTP5), EC 3.6.1.15, 3.6.1.5
   CTP + H2O → CDP + H+ + Phosphate  (cytosol)
   Genes: k141_16_231

20. Pyruvate kinase(4) (PYK4), EC 2.7.1.40
   CDP + H+ + Phosphoenolpyruvate → CTP + Pyruvate  (cytosol)
   Genes: k141_26_24

21. Nucleoside triphosphate pyrophosphorylase (ctp) (NTPP4), EC 3.6.1.65, 3.6.1.8, 3.6.1.9
   CTP + H2O → CMP + H+ + Diphosphate  (cytosol)
   Genes: k141_10_8

22. Ribonucleoside triphosphate reductase  CTP (RNTR3), EC 1.17.4.2
   CTP + Reduced thioredoxin → DCTP + H2O + Oxidized thioredoxin  (cytosol)
   Genes: k141_10_21 or k141_12_13 or (k141_10_21 and k141_10_22)

23. DCTP deaminase (DCTPD), EC 3.5.4.13
   DCTP + H2O + H+ → DUTP + Ammonium  (cytosol)
   Genes: k141_11_12 or k141_24_255

24. DUTP diphosphatase (DUTPDP), EC 3.6.1.-, 3.6.1.23, 3.6.1.9
   DUTP + H2O → DUMP + H+ + Diphosphate  (cytosol)
   Genes: k141_16_232 or k141_17_160 or k141_17_75

25. 5'-nucleotidase (dUMP) (NTD1), EC 3.1.3.5, 3.1.3.89
   DUMP + H2O → Deoxyuridine + Phosphate  (cytosol)
   Genes: k141_24_125

26. Thymidylate synthase (TMDS), EC 2.1.1.45
   DUMP + 5,10-Methylenetetrahydrofolate → 7,8-Dihydrofolate + DTMP  (cytosol)
   Genes: k141_24_284

27. DTMP kinase (DTMPK), EC 2.7.4.12, 2.7.4.13, 2.7.4.9
   ATP + DTMP ⇌ ADP + DTDP  (cytosol)
   Genes: k141_16_164

28. Nucleoside-diphosphate kinase (ATP:dTDP) (NDPK4), EC 2.7.4.6
   ATP + DTDP ⇌ ADP + DTTP  (cytosol)
   Genes: k141_9_46

29. Nucleoside triphosphate pyrophosphorylase (dttp) (NTPP7), EC 3.6.1.19, 3.6.1.9
   DTTP + H2O → DTMP + H+ + Diphosphate  (cytosol)
   Genes: k141_17_160

30. 5'-nucleotidase (dTMP) (NTD5), EC 3.1.3.35, 3.1.3.5, 3.1.3.89
   DTMP + H2O → Phosphate + Thymidine  (cytosol)
   Genes: k141_24_125

31. Thymidine kinase (ATP:thymidine) (TMDK1), EC 2.7.1.145, 2.7.1.21
   ATP + Thymidine → ADP + DTMP + H+  (cytosol)
   Genes: k141_16_164

32. Thymidine phosphorylase (TMDPP), EC 2.4.2.2, 2.4.2.4
   Phosphate + Thymidine ⇌ 2-Deoxy-D-ribose 1-phosphate + Thymine  (cytosol)

33. Purine-nucleoside phosphorylase (Deoxyinosine) (PUNP6), EC 2.4.2.1, 2.4.2.4
   Deoxyinosine + Phosphate ⇌ 2-Deoxy-D-ribose 1-phosphate + Hypoxanthine  (cytosol)

34. Hypoxanthine phosphoribosyltransferase (Hypoxanthine) (HXPRT), EC 2.4.2.8
   Hypoxanthine + 5-Phospho-alpha-D-ribose 1-diphosphate → IMP + Diphosphate  (cytosol)
   Genes: k141_24_265

35. Purine-nucleoside phosphorylase (Inosine) (PUNP5), EC 2.4.2.1, 2.4.2.15
   Inosine + Phosphate ⇌ Hypoxanthine + Alpha-D-Ribose 1-phosphate  (cytosol)

36. RE2954 (PYK6)
   DTDP + H+ + Phosphoenolpyruvate → DTTP + Pyruvate  (cytosol)
   Genes: k141_26_24

37. Uridylate kinase (dUMP) (URIDK2r), EC 2.7.4.13, 2.7.4.4, 2.7.4.9
   ATP + DUMP ⇌ ADP + DUDP  (cytosol)
   Genes: k141_16_164 or k141_26_133 or k141_26_165

38. Nucleoside-diphosphate kinase (ATP:dUDP) (NDPK6), EC 2.7.4.6
   ATP + DUDP ⇌ ADP + DUTP  (cytosol)
   Genes: k141_9_46

39. Nucleoside-diphosphate kinase (ATP:dCDP) (NDPK7), EC 2.7.4.6
   ATP + DCDP ⇌ ADP + DCTP  (cytosol)
   Genes: k141_9_46

40. Nucleoside triphosphate pyrophosphorylase (dctp) (NTPP3), EC 3.6.1.12, 3.6.1.65, 3.6.1.9
   DCTP + H2O → DCMP + H+ + Diphosphate  (cytosol)
   Genes: k141_10_8 or k141_17_160

41. Cytidylate kinase (dCMP) (CYTK2), EC 2.7.4.13, 2.7.4.14, 2.7.4.25
   ATP + DCMP ⇌ ADP + DCDP  (cytosol)
   Genes: k141_26_165

42. Ribonucleoside-triphosphate reductase (CTP) (flavodoxin) (RNTR3c)
   CTP + Flavodoxin (reduced) - obsolete → DCTP + Flavodoxin (oxidized) - obsolete + H2O  (cytosol)
   Genes: k141_10_21 or (k141_10_21 and k141_10_22)

43. Ribonucleoside-diphosphate reductase (CDP) (RNDR3), EC 1.17.4.1
   CDP + Reduced thioredoxin → DCDP + H2O + Oxidized thioredoxin  (cytosol)
   Genes: k141_12_13

44. Deoxyadenylate kinase (DADK), EC 2.7.4.11, 2.7.4.13, 2.7.4.3
   ATP + DAMP ⇌ ADP + DADP  (cytosol)
   Genes: k141_9_46

45. Nucleoside-diphosphate kinase (ATP:dADP) (NDPK8), EC 2.7.4.6
   ATP + DADP ⇌ ADP + DATP  (cytosol)
   Genes: k141_9_46

46. DATP amine hydrolysis (spontaneous) (DATPHs)
   DATP + H2O + H+ → DITP(4-) + Ammonium  (cytosol)
   Genes: none (spontaneous)

47. Nucleoside triphosphate pyrophosphorylase (ditp) (NTPP10), EC 3.6.1.-, 3.6.1.66
   DITP(4-) + H2O → DIMP C10H12N4O7P + H+ + Diphosphate  (cytosol)
   Genes: k141_16_232

48. 5'-nucleotidase (dIMP) (NTD12)
   DIMP C10H12N4O7P + H2O → Deoxyinosine + Phosphate  (cytosol)

49. Deoxycytidine deaminase (DCYTD), EC 3.5.4.5
   Deoxycytidine + H2O + H+ → Deoxyuridine + Ammonium  (cytosol)
   Genes: k141_24_255

50. Diguanylate cyclase (DGUNC)
   2 GTP → Cyclic diguanosine monophosphate + 2 Diphosphate  (cytosol)
   Genes: k141_24_271 or k141_26_12 or k141_30_156 or k141_9_110

51. Dihydrouracil dehydrogenase (NAD) (DURADx), EC 1.3.1.1
   5,6-dihydrouracil + NAD+ ⇌ H+ + NADH + Uracil  (cytosol)
   Genes: k141_16_66

52. Uracil phosphoribosyltransferase (UPPRT), EC 2.4.2.9
   5-Phospho-alpha-D-ribose 1-diphosphate + Uracil → Diphosphate + UMP  (cytosol)
   Genes: k141_16_130

53. 5'-nucleotidase (UMP) (NTD2), EC 3.1.3.5
   H2O + UMP → Phosphate + Uridine  (cytosol)
   Genes: k141_24_125

54. UMP kinase (UMPK), EC 2.7.4.14, 2.7.4.22, 2.7.4.4
   ATP + UMP ⇌ ADP + UDP  (cytosol)
   Genes: k141_26_133 or k141_26_165 or (k141_26_133 and k141_26_165)

55. GTP diphosphohydrolase (GTPH1), EC 3.6.1.5
   GTP + 2 H2O → GMP + 2 H+ + 2 Phosphate  (cytosol)
   Genes: k141_17_74

56. Guanylate kinase (GMP:ATP) (GK1), EC 2.7.4.8
   ATP + GMP ⇌ ADP + GDP  (cytosol)
   Genes: k141_24_130

57. GTP amine hydrolysis (spontaneous) (GTPHs)
   GTP + H2O + H+ → Ammonium + XTP  (cytosol)
   Genes: none (spontaneous)

58. Nucleoside triphosphate pyrophosphorylase (xtp) (NTPP11), EC 3.6.1.-, 3.6.1.66
   H2O + XTP → H+ + Diphosphate + Xanthosine 5'-phosphate  (cytosol)
   Genes: k141_16_232

59. Guanylate cyclase (GUACYC), EC 4.6.1.1, 4.6.1.2
   GTP → 3',5'-Cyclic GMP + Diphosphate  (cytosol)
   Genes: k141_24_271 or k141_30_156

60. 3',5'-cyclic-nucleotide phosphodiesterase (PDE4), EC 3.1.4.17, 3.1.4.35
   3',5'-Cyclic GMP + H2O → GMP + H+  (cytosol)
   Genes: k141_24_271 or k141_30_156

61. Guanine deaminase (GUAD), EC 3.5.4.3
   Guanine + H2O + H+ → Ammonium + Xanthine  (cytosol)
   Genes: k141_11_9

62. Xanthine phosphoribosyltransferase (XPPT), EC 2.4.2.22, 2.4.2.8
   5-Phospho-alpha-D-ribose 1-diphosphate + Xanthine → Diphosphate + Xanthosine 5'-phosphate  (cytosol)
   Genes: k141_24_265 or k141_26_39

63. Guanine phosphoribosyltransferase (GUAPRT), EC 2.4.2.22, 2.4.2.7, 2.4.2.8
   Guanine + 5-Phospho-alpha-D-ribose 1-diphosphate → GMP + Diphosphate  (cytosol)
   Genes: k141_24_265 or k141_26_157

64. Inosine hydrolase (INSH), EC 3.2.2.1, 3.2.2.2, 3.2.2.8
   H2O + Inosine → Hypoxanthine + D-Ribose  (cytosol)
   Genes: k141_17_258 or k141_30_19

65. Linear diguanylate phosphodiesterase (LDGUNPD)
   5-Phosphoguanylyl(3->5)guanosine + H2O → 2 GMP + H+  (cytosol)
   Genes: k141_30_156

66. Nucleoside-diphosphate kinase (ATP:GDP) (NDPK1), EC 2.7.4.6
   ATP + GDP ⇌ ADP + GTP  (cytosol)
   Genes: k141_9_46

67. Nucleoside-diphosphate kinase (ATP:UDP) (NDPK2), EC 2.7.4.6
   ATP + UDP ⇌ ADP + UTP  (cytosol)
   Genes: k141_9_46

68. Nucleoside triphosphate pyrophosphorylase (utp) (NTPP8), EC 3.6.1.8, 3.6.1.9
   H2O + UTP → H+ + Diphosphate + UMP  (cytosol)
   Genes: k141_16_232

69. Ribonucleoside triphosphate reductase  UTP (RNTR4), EC 1.17.4.2
   Reduced thioredoxin + UTP → DUTP + H2O + Oxidized thioredoxin  (cytosol)
   Genes: k141_10_21 or k141_12_13 or (k141_10_21 and k141_10_22)

70. Ribonucleoside-triphosphate reductase (UTP) (flavodoxin) (RNTR4c)
   Flavodoxin (reduced) - obsolete + UTP → DUTP + Flavodoxin (oxidized) - obsolete + H2O  (cytosol)
   Genes: k141_10_21 or (k141_10_21 and k141_10_22)

71. Nicotinate-nucleotide adenylyltransferase (NNATr), EC 2.7.7.1, 2.7.7.18
   ATP + H+ + Nicotinate D-ribonucleotide ⇌ Deamino-NAD+ + Diphosphate  (cytosol)
   Genes: k141_19_129

72. 5'-nucleotidase (UMP) (NTD2pp), EC 3.1.3.5
   H2O + UMP → Phosphate + Uridine  (periplasm)
   Genes: k141_22_30

73. 5'-nucleotidase (CMP) (NTD4pp), EC 3.1.3.5, 3.1.3.91
   CMP + H2O → Cytidine + Phosphate  (periplasm)
   Genes: k141_22_30

74. 5'-nucleotidase (AMP) (NTD7pp), EC 3.1.3.5
   AMP + H2O → Adenosine + Phosphate  (periplasm)
   Genes: k141_22_30

75. 5'-nucleotidase (GMP) (NTD9pp), EC 3.1.3.5
   GMP + H2O → Guanosine + Phosphate  (periplasm)
   Genes: k141_22_30

76. Nucleoside-triphosphatase (GTP) (NTP3), EC 3.6.1.15, 3.6.1.5, 3.6.5.1, 3.6.5.2, 3.6.5.3, 3.6.5.4, 3.6.5.5, 3.6.5.6
   GTP + H2O → GDP + H+ + Phosphate  (cytosol)
   Genes: k141_17_187 or k141_24_137 or k141_9_34 or (k141_24_136 and k141_24_137)

77. Nucleoside triphosphate pyrophosphorylase (gtp) (NTPP2), EC 3.6.1.-, 3.6.1.8, 3.6.1.9
   GTP + H2O → GMP + H+ + Diphosphate  (cytosol)
   Genes: k141_10_8 or k141_16_232

78. Nucleoside triphosphate tripolyhydrolase (NTPTP2)
   GTP + H2O → Guanosine + Inorganic triphosphate  (cytosol)
   Genes: k141_24_175

79. Guanosine kinase (GSNK), EC 2.7.1.73
   ATP + Guanosine → ADP + GMP + H+  (cytosol)

80. Pyruvate kinase(2) (PYK2), EC 2.7.1.40
   H+ + Phosphoenolpyruvate + UDP → Pyruvate + UTP  (cytosol)
   Genes: k141_26_24

81. Pyruvate kinase(3) (PYK3), EC 2.7.1.40
   GDP + H+ + Phosphoenolpyruvate → GTP + Pyruvate  (cytosol)
   Genes: k141_26_24

82. Ribonucleoside-diphosphate reductase (ADP) (RNDR1), EC 1.17.4.1
   ADP + Reduced thioredoxin → DADP + H2O + Oxidized thioredoxin  (cytosol)
   Genes: k141_12_13

83. Ribonucleoside-diphosphate reductase (GDP) (RNDR2), EC 1.17.4.1
   GDP + Reduced thioredoxin → DGDP + H2O + Oxidized thioredoxin  (cytosol)
   Genes: k141_12_13

84. Deoxyguanylate kinase (dGMP:ATP) (DGK1), EC 2.7.4.12, 2.7.4.13, 2.7.4.8
   ATP + DGMP ⇌ ADP + DGDP  (cytosol)
   Genes: k141_24_130

85. Nucleoside-diphosphate kinase (ATP:dGDP) (NDPK5), EC 2.7.4.6
   ATP + DGDP ⇌ ADP + DGTP  (cytosol)
   Genes: k141_9_46

86. Nucleoside triphosphate pyrophosphorylase (dgtp) (NTPP1), EC 3.6.1.-, 3.6.1.19, 3.6.1.9
   DGTP + H2O → DGMP + H+ + Diphosphate  (cytosol)
   Genes: k141_10_8 or k141_16_232

87. Nucleoside triphosphate tripolyhydrolase (NTPTP1), EC 3.1.5.1
   DGTP + H2O → Deoxyguanosine + Inorganic triphosphate  (cytosol)
   Genes: k141_24_175

88. Ribonucleoside-diphosphate reductase (UDP) (RNDR4), EC 1.17.4.1
   Reduced thioredoxin + UDP → DUDP + H2O + Oxidized thioredoxin  (cytosol)
   Genes: k141_12_13

89. Ribonucleoside triphosphate reductase  ATP (RNTR1), EC 1.17.4.2
   ATP + Reduced thioredoxin → DATP + H2O + Oxidized thioredoxin  (cytosol)
   Genes: k141_10_21 or k141_12_13 or (k141_10_21 and k141_10_22)

90. Ribonucleoside-triphosphate reductase (ATP) (flavodoxin) (RNTR1c)
   ATP + Flavodoxin (reduced) - obsolete → DATP + Flavodoxin (oxidized) - obsolete + H2O  (cytosol)
   Genes: k141_10_21 or (k141_10_21 and k141_10_22)

91. Ribonucleoside triphosphate reductase  GTP (RNTR2), EC 1.17.4.2
   GTP + Reduced thioredoxin → DGTP + H2O + Oxidized thioredoxin  (cytosol)
   Genes: k141_10_21 or k141_12_13 or (k141_10_21 and k141_10_22)

92. Ribonucleoside-triphosphate reductase (GTP) (flavodoxin) (RNTR2c)
   Flavodoxin (reduced) - obsolete + GTP → DGTP + Flavodoxin (oxidized) - obsolete + H2O  (cytosol)
   Genes: k141_10_21 or (k141_10_21 and k141_10_22)

93. Xanthosine hydrolase (XTSNH), EC 3.2.2.1
   H2O + Xanthosine → D-Ribose + Xanthine  (cytosol)
   Genes: k141_17_258